936153.3 (emmamglass/PATHGENN): Ubiquinone and other terpenoid-quinone biosynthesis
Organism: Enterococcus faecalis 62
22 reactions and 19 genes.
The model file names no subsystems; reactions are grouped by the subsystem or pathway that their identifiers have in BiGG, VMH, KEGG or MetaCyc, so a group may be only a fragment of its pathway.
Identifiers like hhf:E2K99_18810 are KEGG genes, often of other species, which seem to stand in for this genome's matching genes.

1. R05614, EC 2.1.1.64
   2-Octaprenyl-3-methyl-5-hydroxy-6-methoxy-1,4-benzoquinone + S-Adenosyl-L-methionine <=> Ubiquinone-8 + S-Adenosyl-homocysteine + 3 H+  (cytosol)
   Genes: hhf:E2K99_18810 or cej:GC089_05995 or azo:azo2673

2. S-Adenosyl-L-Methionine:3-(All-Trans-Octaprenyl)Benzene-1,2-Diol 2-O-Methyltransferase, EC 2.1.1.222
   2-Octaprenyl-6-hydroxyphenol + S-Adenosyl-L-methionine <=> 2-Octaprenyl-6-methoxyphenol + S-Adenosyl-homocysteine + H+  (cytosol)
   Genes: hhf:E2K99_18810 or cej:GC089_05995 or azo:azo2673

3. S-Adenosyl-L-Methionine:3-Polyprenylcatechol 1-O-Methyltransferase;, EC 2.1.1.-, 2.1.1.222
   3-Polyprenylcatechol + S-Adenosyl-L-methionine <=> 2-Polyprenyl-6-methoxyphenol + S-Adenosyl-homocysteine + H+  (cytosol)
   Genes: hhf:E2K99_18810 or cej:GC089_05995 or azo:azo2673

4. R08781, EC 2.1.1.114, 2.1.1.64
   2-Polyprenyl-3-methyl-5-hydroxy-6-methoxy-1,4-benzoquinone + S-Adenosyl-L-methionine <=> Q + S-Adenosyl-homocysteine  (cytosol)
   Genes: hhf:E2K99_18810 or cej:GC089_05995 or azo:azo2673

5. R08774, EC 2.1.1.201
   2-Polyprenyl-6-methoxy-1,4-benzoquinone + S-Adenosyl-L-methionine <=> 2-Polyprenyl-3-methyl-6-methoxy-1,4-benzoquinone + S-Adenosyl-homocysteine + H+  (cytosol)
   Genes: tmm:Tmari_1396 or lga:LGAS_0051

6. S-Adenosyl-L-Methione:Demethylmenaquinone Methyltransferase, EC 2.1.1.163
   2dmmq7 + S-Adenosyl-L-methionine <=> mql7 + S-Adenosyl-homocysteine + H+  (cytosol)
   Genes: tmm:Tmari_1396 or lga:LGAS_0051

7. S-adenosyl-L-methione:demethylmenaquinol methyltransferase, EC 2.1.1.163
   Demethylmenaquinol + S-Adenosyl-L-methionine <=> Menaquinol + S-Adenosyl-homocysteine + H+  (cytosol)
   Genes: tmm:Tmari_1396 or lga:LGAS_0051

8. Nadh:Menaquinone Oxidoreductase, EC 1.6.5.2
   NADH + H+ + mql7 <=> NAD + Menaquinol  (cytosol)
   Genes: dgi:Desgi_2643

9. Tyrosine Transaminase, EC 2.6.1.1, 2.6.1.5, 2.6.1.57
   2-Oxoglutarate + L-Tyrosine <=> p-hydroxyphenylpyruvate + L-Glutamate  (cytosol)
   Genes: mdv:C5Q96_00430 or cku:UL82_00420 or pfu:PF0522

10. rxn03397_c, EC 2.1.1.201
   2-Octaprenyl-6-methoxy-1,4-benzoquinone + S-Adenosyl-L-methionine => 2-Octaprenyl-3-methyl-6-methoxy-1,4-benzoquinone + S-Adenosyl-homocysteine + H+  (cytosol)
   Genes: tmm:Tmari_1396 or lga:LGAS_0051

11. RXN-2562, EC 2.1.1.95
   delta-Tocopherol + S-Adenosyl-L-methionine => beta-Tocopherol + S-Adenosyl-homocysteine + H+  (cytosol)
   Genes: mmt:Metme_4393

12. S-adenosyl-L-methionine:gamma-tocopherol 5-O-methyltransferase, EC 2.1.1.95
   gamma-Tocopherol + S-Adenosyl-L-methionine => Vitamin E + S-Adenosyl-homocysteine + H+  (cytosol)
   Genes: mmt:Metme_4393

13. (1R,6R)-6-hydroxy-2-succinylcyclohexa-2,4-diene-1-carboxylate hydrolyase (2-succinylbenzoate-forming), EC 4.2.1.113
   SHCHC => Succinylbenzoate + H2O  (cytosol)
   Genes: efl:EF62_0769

14. O-Succinylbenzoate:CoA ligase (AMP-forming), EC 6.2.1.26
   Succinylbenzoate + ATP + CoA => Succinylbenzoyl-CoA + PPi + AMP + H+  (cytosol)
   Genes: efl:EF62_0765

15. Naphthoate Synthase, EC 4.1.3.36
   H+ + Succinylbenzoyl-CoA <=> H2O + 1,4-Dihydroxy-2-naphthoyl-CoA  (cytosol)
   Genes: efl:EF62_0764

16. 1,4-dihydroxy-2-naphthoyl-CoA hydrolase, EC 3.1.2.28
   1,4-Dihydroxy-2-naphthoyl-CoA + H2O => 1-4-Dihydroxy-2-naphthoate + CoA + H+  (cytosol)
   Genes: efd:EFD32_0375

17. rxn04673, EC 2.5.1.-
   Phytyl diphosphate + 1-4-Dihydroxy-2-naphthoate => Demethylphylloquinone + CO2 + PPi + 2 H+  (cytosol)
   Genes: efa:EF2056 or efl:EF62_0308

18. rxn04674, EC 2.1.1.163
   Demethylphylloquinone + S-Adenosyl-L-methionine => Vitamin K1 + S-Adenosyl-homocysteine + H+  (cytosol)
   Genes: tmm:Tmari_1396 or lga:LGAS_0051

19. Menf, EC 5.4.4.2, 5.4.99.6
   Chorismate <=> Isochorismate  (cytosol)
   Genes: efl:EF62_0766

20. Sephchc Synthase, EC 2.2.1.9
   2-Oxoglutarate + H+ + Isochorismate => 2-Succinyl-5-enolpyruvyl-6-hydroxy-3-cyclohexene-1-carboxylate + CO2  (cytosol)
   Genes: efl:EF62_0767

21. 5-Enolpyruvoyl-6-Hydroxy-2-Succinylcyclohex-3-Ene-1-Carboxylate Pyruvate-Lyase [(1R,6R)-6-Hydroxy-2-Succinylcyclohexa-2,4-Diene-1-Carboxylate-Forming], EC 4.2.99.20
   2-Succinyl-5-enolpyruvyl-6-hydroxy-3-cyclohexene-1-carboxylate => Pyruvate + SHCHC  (cytosol)
   Genes: efl:EF62_0768

22. chorismate pyruvate-lyase (4-hydroxybenzoate-forming), EC 4.1.3.40
   Pyruvate + 4-Hydroxybenzoate => Chorismate  (cytosol)